myb71 (jotech/gapseq): fatty acid beta-oxidation III (unsaturated, odd number)
Organism: an organism or community that the file does not name
5 reactions and 2 genes.

1. 3-cis-Dodecenoyl-CoA delta3-cis-delta2-trans-isomerase, EC 5.3.3.8
   (3Z)-Dodecenoyl-CoA <=> H+ + (2E)-Dodecenoyl-CoA  (cytosol)
   Genes: MYb71_2_1230 or MYb71_2_815

2. cis,cis-3,6-Dodecadienoyl-CoA delta3-cis-delta2-trans-isomerase, EC 5.3.3.8
   cis,cis-3,6-Dodecadienoyl-CoA <=> trans,cis-Lauro-2,6-dienoyl-CoA  (cytosol)
   Genes: MYb71_2_1230 or MYb71_2_815

3. hexadecenoyl-coa cis-trans isomerization, EC 5.3.3.8
   Hexadecenoyl-CoA => H+ + (2E)-Hexadecenoyl-CoA  (cytosol)
   Genes: MYb71_2_1230 or MYb71_2_815

4. Octadecenoyl-coa cis-trans isomerization, EC 5.3.3.8
   Octadecenoyl-CoA => (2E)-Octadecenoyl-CoA  (cytosol)
   Genes: MYb71_2_1230 or MYb71_2_815

5. tetradecenoyl-coa cis-trans isomerization, EC 5.3.3.8
   Tetradecenoyl-CoA => H+ + (2E)-Tetradecenoyl-CoA  (cytosol)
   Genes: MYb71_2_1230 or MYb71_2_815

Genes: MYb71_2_1230, MYb71_2_815